One subsystem of . (ModelSEED/MicrobiomeNotebooks), a genome-scale metabolic model of Hungatella hathewayi DSM 13479: 9 reactions and 7 genes.
The model file names no subsystems; reactions are grouped by the subsystem or pathway that their identifiers have in BiGG, VMH, KEGG or MetaCyc, so a group may be only a fragment of its pathway.

1. 2,5-Diaminopyrimidine nucleoside triphosphate mutase, EC 3.5.4.16
   2,5-Diaminopyrimidine nucleoside triphosphate <-> 2,5-Diamino-6-(5'-triphosphoryl-3',4'-trihydroxy-2'-oxopentyl)- amino-4-oxopyrimidine  (cytosol)
   Genes: AJJCMD_21970 or AJJCMD_25880

2. 2-Amino-4-hydroxy-6-(erythro-1,2,3-trihydroxypropyl) dihydropteridine triphosphate hydrolase, EC 3.5.4.16
   2,5-Diamino-6-(5'-triphosphoryl-3',4'-trihydroxy-2'-oxopentyl)- amino-4-oxopyrimidine -> H2O + 7,8-Dihydroneopterin 3'-triphosphate  (cytosol)
   Genes: AJJCMD_15795

3. 2-Amino-4-hydroxy-6-(erythro-1,2,3-trihydroxypropyl) dihydropteridine triphosphate phosphohydrolase (alkaline optimum), EC 3.1.3.1
   3 H2O + 7,8-Dihydroneopterin 3'-triphosphate -> 3 Phosphate + 3 H+ + Dihydroneopterin  (cytosol)
   Genes: AJJCMD_12090 or AJJCMD_19555

4. 2-amino-4-hydroxy-6-(D-erythro-1,2,3-trihydroxypropyl)-7,8-dihydropteridine glycolaldehyde-lyase, EC 4.1.2.25
   Dihydroneopterin -> Glycolaldehyde + 6-hydroxymethyl dihydropterin  (cytosol)

5. 2-amino-4-hydroxy-6-hydroxymethyl-7,8-dihydropteridine:4-aminobenzoate 2-amino-4-hydroxydihydropteridine-6-methenyltransferase, EC 2.5.1.15
   ABEE + 6-hydroxymethyl dihydropterin -> H2O + Dihydropteroate  (cytosol)

6. 7,8-dihydropteroate:L-glutamate ligase (ADP-forming), EC 6.3.2.12, 6.3.2.17
   ATP + L-Glutamate + Dihydropteroate -> ADP + Phosphate + H+ + Dihydrofolate  (cytosol)
   Genes: AJJCMD_19630 and AJJCMD_19630

7. chorismate:L-glutamine aminotransferase, EC 2.6.1.85
   L-Glutamine + Chorismate -> L-Glutamate + ADC  (cytosol)

8. Tetrahydrofolate:L-glutamate gamma-ligase (ADP-forming), EC 6.3.2.17
   ATP + L-Glutamate + Tetrahydrofolate -> ADP + Phosphate + H+ + THF-L-glutamate  (cytosol)
   Genes: AJJCMD_19630

9. 4-amino-4-deoxychorismate pyruvate-lyase, EC 4.1.3.38
   ADC -> Pyruvate + H+ + ABEE  (cytosol)
   Genes: AJJCMD_06995

Subsystem: Folate biosynthesis